AGORA2 Propionibacterium sp 409 HC1: Cell wall biosynthesis
Organism: Propionibacterium sp 409 HC1
34 reactions and 13 genes.
Reactions are grouped by the subsystem they have in other AGORA2 strains.

1. CDP-glycerol polyglycerophosphate glycerophosphotransferase
   N-Acetyl-beta-D-mannosaminyl-1,4-N-acetyl-D- glucosaminyldiphosphoundecaprenol + 45 CDPglycerol ⇌ 45 CMP + 45 H+ + Prenol-45n teichoic acid  (cytoplasm)

2. D-alanine-polyphosphoribitol ligase
   45 D-alanine + 45 ATP + Prenol-45n teichoic acid → 45 AMP + 45 H2O + 45 Diphosphate + Prenol-45n teichoic acid-alanine substituted  (cytoplasm)

3. Teichoic acid D-alanine substituted export
   Peptidoglycan polymer (n-1 subunits) + Prenol-45n teichoic acid-alanine substituted ⇌ glycerol teichoic acid (n=45), linked, D-ala substituted + Undecaprenyl phosphate  (cytoplasm)

4. UDP-N-acetylglucosamine:undecaprenylphosphate N-acetylglucosamine -1-phosphate transferase, EC 2.7.8.33
   UDP-N-acetyl-alpha-D-glucosamine(2-) + Undecaprenyl phosphate → UMP + Undecaprenyl diphospho N-acetyl-glucosamine  (cytoplasm)
   Genes: HMPREF9947_RS02380

5. Minor teichoic acid synthesis (n=30)
   H2O + 30 UDP-N-acetyl-D-galactosamine(2-) + 30 UDPglucose ⇌ minor teichoic acid (acetylgalactosamine glucose phosphate, n=30) + 30 UDP + 30 UMP  (cytoplasm)

6. phospho-N-acetylmuramoyl-pentapeptide-transferase (gamma-glutamate), EC 2.7.8.13
   UDP-N-acetylmuramoyl-L-alanyl-gamma-D-glutamyl-L-lysyl-D-alanyl-D-alanine + Undecaprenyl phosphate → Undecaprenyl-diphospho-N-acetylmuramoyl-L-alanyl-gamma-D-glutamyl-L-lysyl-D-alanyl-D-alanine + UMP  (cytoplasm)
   Genes: HMPREF9947_RS02615

7. UDP-N-acetylglucosamine-N-acetylmuramyl-(pentapeptide)pyrophosphoryl-undecaprenol N-acetylglucosamine transferase, EC 2.4.1.227
   Undecaprenyl-diphospho-N-acetylmuramoyl-L-alanyl-gamma-D-glutamyl-L-lysyl-D-alanyl-D-alanine + UDP-N-acetyl-alpha-D-glucosamine(2-) → H+ + Undecaprenyl-diphospho-N-acetylmuramoyl-(N-acetylglucosamine)-L-alanyl-gamma-D-glutamyl-L-lysyl-D-alanyl-D-alanine + UDP  (cytoplasm)
   Genes: HMPREF9947_RS02630

8. glutamine synthetase (uaaGgla), EC 6.3.1.2
   ATP + Ammonium + Undecaprenyl-diphospho-N-acetylmuramoyl-(N-acetylglucosamine)-L-alanyl-gamma-D-glutamyl-L-lysyl-D-alanyl-D-alanine → ADP + H+ + phosphate + Undecaprenyl-diphospho-N-acetylmuramoyl-(N-acetylglucosamine)-L-alanyl-D-isoglutaminyl-L-lysyl-D-alanyl-D-alanine  (cytoplasm)
   Genes: HMPREF9947_RS09720 or HMPREF9947_RS09765

9. phospho-N-acetylmuramoyl-pentapeptide-transferase (meso-2,6-diaminopimelate), EC 2.7.8.13
   Undecaprenyl phosphate + UDP-N-acetylmuramoyl-L-alanyl-D-glutamyl-meso-2,6-diaminopimeloyl-D-alanyl-D-alanine → Undecaprenyl-diphospho-N-acetylmuramoyl-L-alanyl-D-glutamyl-meso-2,6-diaminopimeloyl-D-alanyl-D-alanine + UMP  (cytoplasm)
   Genes: HMPREF9947_RS02615

10. UDP-N-acetylglucosamine-N-acetylmuramyl-(pentapeptide)pyrophosphoryl-undecaprenol N-acetylglucosamine transferase, EC 2.4.1.227
   UDP-N-acetyl-alpha-D-glucosamine(2-) + Undecaprenyl-diphospho-N-acetylmuramoyl-L-alanyl-D-glutamyl-meso-2,6-diaminopimeloyl-D-alanyl-D-alanine → H+ + Undecaprenyl-diphospho-N-acetylmuramoyl-(N-acetylglucosamine)-L-ala-D-glu-meso-2,6-diaminopimeloyl-D-ala-D-ala + UDP  (cytoplasm)
   Genes: HMPREF9947_RS02630

11. glutamine synthetase (uaagmda), EC 6.3.1.2
   ATP + Ammonium + Undecaprenyl-diphospho-N-acetylmuramoyl-(N-acetylglucosamine)-L-ala-D-glu-meso-2,6-diaminopimeloyl-D-ala-D-ala → ADP + H+ + phosphate + Undecaprenyl-diphospho-N-acetylmuramoyl-(N-acetylglucosamine)-L-alanyl-D-glutaminyl-meso-2,6-diaminopimeloyl-D-alanyl-D-alanine  (cytoplasm)
   Genes: HMPREF9947_RS09765 or HMPREF9947_RS09720

12. Peptidoglycan subunit synthesis
   Peptidoglycan polymer (n-1 subunits) + H+ + Undecaprenyl-diphospho-N-acetylmuramoyl-(N-acetylglucosamine)-L-ala-D-glu-meso-2,6-diaminopimeloyl-D-ala-D-ala → Peptidoglycan polymer (n subunits) + CO2 + Undecaprenyl diphosphate  (cytoplasm)
   Genes: HMPREF9947_RS03695

13. undecaprenyl-diphosphatase, EC 3.6.1.27
   H2O + Undecaprenyl diphosphate → H+ + phosphate + Undecaprenyl phosphate  (cytoplasm)
   Genes: HMPREF9947_RS10685

14. Teichoic acid glucose substituted export
   Peptidoglycan polymer (n-1 subunits) + Prenol-45n teichoic acid-glucose substituted ⇌ glycerol teichoic acid (n=45), linked, glucose substituted + Undecaprenyl phosphate  (cytoplasm)

15. Teichoic acid unsubstituted export
   Peptidoglycan polymer (n-1 subunits) + Prenol-45n teichoic acid ⇌ glycerol teichoic acid (n=45), linked, unsubstituted + Undecaprenyl phosphate  (cytoplasm)

16. Polyglycerol-phosphate alpha-glucosyltransferase
   Prenol-45n teichoic acid + 45 UDPglucose ⇌ 45 H+ + Prenol-45n teichoic acid-glucose substituted + 45 UDP  (cytoplasm)

17. glucosamine-1-phosphate N-acetyltransferase, EC 2.3.1.157
   Acetyl-CoA + D-Glucosamine 1-phosphate → N-Acetyl-D-glucosamine 1-phosphate + CoA + H+  (cytoplasm)
   Genes: (HMPREF9947_RS08445 or HMPREF9947_RS03825) and (HMPREF9947_RS08445 or HMPREF9947_RS03825)

18. glutamine synthetase (uaaAgld), EC 6.3.1.2
   ATP + Ammonium + Undecaprenyl-diphospho-N-acetylmuramoyl-(N-acetylglucosamine)-L-alanyl-D-glutamyl-L-lysyl-D-alanyl-D-alanine → ADP + H+ + phosphate + Undecaprenyl-diphospho-N-acetylmuramoyl-(N-acetylglucosamine)-L-alanyl-D-glutaminyl-L-lysyl-D-alanyl-D-alanine  (cytoplasm)
   Genes: HMPREF9947_RS09720 or HMPREF9947_RS09765

19. phosphoglucosamine mutase, EC 5.4.2.10
   D-Glucosamine 1-phosphate ⇌ D-Glucosamine 6-phosphate  (cytoplasm)
   Genes: HMPREF9947_RS07135

20. myristoyl-lipoteichoic acid synthesis (n=24), linked, N-acetylglucosamine substituted, EC 2.7.8.-
   Myristoyllipoteichoic acid (n=24), linked, unsubstituted + 24 UDP-N-acetyl-alpha-D-glucosamine(2-) ⇌ 24 H+ + Myristoyllipoteichoic acid (n=24), linked, N-acetyl-D-glucosamine + 24 UDP  (cytoplasm)
   Genes: HMPREF9947_RS02380

21. palmitoyl-lipoteichoic acid synthesis (n=24), linked, N-acetylglucosamine substituted, EC 2.7.8.-
   Palmitoyllipoteichoic acid (n=24), linked, unsubstituted + 24 UDP-N-acetyl-alpha-D-glucosamine(2-) ⇌ 24 H+ + Palmitoyllipoteichoic acid (n=24), linked, N-acetyl-D-glucosamine + 24 UDP  (cytoplasm)
   Genes: HMPREF9947_RS02380

22. stearoyl-lipoteichoic acid synthesis (n=24), linked, N-acetylglucosamine substituted, EC 2.7.8.-
   Stearoyllipoteichoic acid (n=24), linked, unsubstituted + 24 UDP-N-acetyl-alpha-D-glucosamine(2-) ⇌ 24 H+ + Stearoyllipoteichoic acid (n=24), linked, N-acetyl-D-glucosamine + 24 UDP  (cytoplasm)
   Genes: HMPREF9947_RS02380

23. anteisopentadecanoyl-lipoteichoic acid synthesis (n=24), linked, N-acetylglucosamine substituted, EC 2.7.8.-
   Anteisopentadecanoyllipoteichoic acid (n=24), linked, unsubstituted + 24 UDP-N-acetyl-alpha-D-glucosamine(2-) ⇌ Anteisopentadecanoyllipoteichoic acid (n=24), linked, N-acetyl-D-glucosamine + 24 H+ + 24 UDP  (cytoplasm)
   Genes: HMPREF9947_RS02380

24. anteisoheptadecanoyl-lipoteichoic acid synthesis (n=24), linked, N-acetylglucosamine substituted, EC 2.7.8.-
   Anteisoheptadecanoyllipoteichoic acid (n=24), linked, unsubstituted + 24 UDP-N-acetyl-alpha-D-glucosamine(2-) ⇌ Anteisoheptadecanoyllipoteichoic acid (n=24), linked, N-acetyl-D-glucosamine + 24 H+ + 24 UDP  (cytoplasm)
   Genes: HMPREF9947_RS02380

25. isotetradecanoyl-lipoteichoic acid synthesis (n=24), linked, N-acetylglucosamine substituted, EC 2.7.8.-
   Isotetradecanoyllipoteichoic acid (n=24), linked, unsubstituted + 24 UDP-N-acetyl-alpha-D-glucosamine(2-) ⇌ 24 H+ + Isotetradecanoyllipoteichoic acid (n=24), linked, N-acetyl-D-glucosamine + 24 UDP  (cytoplasm)
   Genes: HMPREF9947_RS02380

26. isopentadecanoyl-lipoteichoic acid synthesis (n=24), linked, N-acetylglucosamine substituted, EC 2.7.8.-
   Isopentadecanoyllipoteichoic acid (n=24), linked, unsubstituted + 24 UDP-N-acetyl-alpha-D-glucosamine(2-) ⇌ 24 H+ + Isopentadecanoyllipoteichoic acid (n=24), linked, N-acetyl-D-glucosamine + 24 UDP  (cytoplasm)
   Genes: HMPREF9947_RS02380

27. isohexadecanoyl-lipoteichoic acid synthesis (n=24), linked, N-acetylglucosamine substituted, EC 2.7.8.-
   Isohexadecanoyllipoteichoic acid (n=24), linked, unsubstituted + 24 UDP-N-acetyl-alpha-D-glucosamine(2-) ⇌ 24 H+ + Isohexadecanoyllipoteichoic acid (n=24), linked, N-acetyl-D-glucosamine + 24 UDP  (cytoplasm)
   Genes: HMPREF9947_RS02380

28. isoheptadecanoyl-lipoteichoic acid synthesis (n=24), linked, N-acetylglucosamine substituted, EC 2.7.8.-
   Isoheptadecanoyllipoteichoic acid (n=24), linked, unsubstituted + 24 UDP-N-acetyl-alpha-D-glucosamine(2-) ⇌ 24 H+ + Isoheptadecanoyllipoteichoic acid (n=24), linked, N-acetyl-D-glucosamine + 24 UDP  (cytoplasm)
   Genes: HMPREF9947_RS02380

29. UDP-N-acetylenolpyruvoylglucosamine reductase, EC 1.1.1.158
   H+ + NADPH + UDP-N-acetyl-3-O-(1-carboxyvinyl)-D-glucosamine → NADP+ + UDP-N-acetylmuramate  (cytoplasm)

30. UDP-N-acetylmuramoyl-L-alanine synthetase, EC 6.3.2.8
   L-alanine + ATP + UDP-N-acetylmuramate → ADP + H+ + phosphate + UDP-N-acetylmuramoyl-L-alanine  (cytoplasm)
   Genes: HMPREF9947_RS02635

31. UDP-N-acetylmuramoyl-L-alanyl-D-glutamate synthetase, EC 6.3.2.9
   ATP + D-Glutamate + UDP-N-acetylmuramoyl-L-alanine → ADP + H+ + phosphate + UDP-N-acetylmuramoyl-L-alanyl-D-glutamate  (cytoplasm)
   Genes: HMPREF9947_RS02620

32. UDP-N-acetylmuramoyl-L-alanyl-D-glutamyl-meso-2,6-diaminopimelate synthetase, EC 6.3.2.13
   meso-2,6-Diaminoheptanedioate + ATP + UDP-N-acetylmuramoyl-L-alanyl-D-glutamate → ADP + H+ + phosphate + UDP-N-acetylmuramoyl-L-alanyl-D-gamma-glutamyl-meso-2,6-diaminopimelate  (cytoplasm)
   Genes: HMPREF9947_RS02605

33. UDP-N-acetylmuramoyl-L-alanyl-D-glutamyl-meso-2,6-diaminopimeloyl-D-alanyl-D-alanine synthetase, EC 6.3.2.15
   D-Alanyl-D-alanine + ATP + UDP-N-acetylmuramoyl-L-alanyl-D-gamma-glutamyl-meso-2,6-diaminopimelate → ADP + H+ + phosphate + UDP-N-acetylmuramoyl-L-alanyl-D-glutamyl-meso-2,6-diaminopimeloyl-D-alanyl-D-alanine  (cytoplasm)

34. Undecaprenyl diphosphate synthase, EC 2.5.1.31
   Farnesyl diphosphate + 8 Isopentenyl diphosphate → 8 Diphosphate + Undecaprenyl diphosphate  (cytoplasm)